# Protein export - Burkholderia thailandensis MSMB59
KEGG pathway btv03060
Organism: Burkholderia thailandensis MSMB59 (Prokaryotes > Bacteria > Betaproteobacteria > Burkholderia)
Projected from a reference pathway through KEGG orthologs, so not all of it need apply to this organism.
Only part of this genome's gene assignments is listed here.
Class: Genetic Information Processing > Folding, sorting and degradation

## Genes
  secA (BTHA_915): preprotein translocase subunit SecA [K03070; EC 7.4.2.8]
  secB (BTHA_14): preprotein translocase subunit SecB [K03071]
  secD (BTHA_1059): preprotein translocase subunit SecD [K03072]
  secE (BTHA_662): preprotein translocase subunit SecE [K03073]
  secF (BTHA_1058): preprotein translocase subunit SecF [K03074]
  secG (BTHA_2852): preprotein translocase subunit SecG [K03075]
  secY (BTHA_696): preprotein translocase subunit SecY [K03076]
  lepB (BTHA_1514): signal peptidase I [K03100; EC 3.4.21.89]
  lspA (BTHA_3151): signal peptidase II [K03101; EC 3.4.23.36]
  ffh (BTHA_937): signal recognition particle subunit SRP54 [K03106; EC 3.6.5.4]
  ftsY (BTHA_3516): fused signal recognition particle receptor [K03110]
  tatA (BTHA_762): sec-independent protein translocase protein TatA [K03116]
  tatB (BTHA_763): sec-independent protein translocase protein TatB [K03117]
  tatC (BTHA_764): sec-independent protein translocase protein TatC [K03118]
  yajC (BTHA_1060): preprotein translocase subunit YajC [K03210]
  yidC (BTHA_524): YidC/Oxa1 family membrane protein insertase [K03217]
